Lactobacillus taiwanensis strain 107d (Tjmoutinho/Lactobacillus): Glycine, serine and threonine metabolism
Organism: Lactobacillus taiwanensis
7 reactions and 9 genes.
The model file names no subsystems; reactions are grouped by the subsystem or pathway that their identifiers have in BiGG, VMH, KEGG or MetaCyc, so a group may be only a fragment of its pathway.

reaction | equation | compartment | EC | gene rule | PMID
rxn00337_c: ATP:L-aspartate 4-phosphotransferase | ATP + L-Aspartate <-> ADP + 4-Phospho-L-aspartate | cytosol | 2.7.2.4 | 508451_._23_._peg_._1958 or 508451_._23_._peg_._381 | -
rxn01643_c: L-Aspartate-4-semialdehyde:NADP+ oxidoreductase (phosphorylating) | NADPH + H+ + 4-Phospho-L-aspartate -> NADP + Phosphate + L-Aspartate4-semialdehyde | cytosol | 1.2.1.11 | 508451_._23_._peg_._1965 or 508451_._23_._peg_._1965 | -
rxn01102_c: ATP:(R)-glycerate 3-phosphotransferase | ATP + Glycerate <-> ADP + H+ + 3-Phosphoglycerate | cytosol | 2.7.1.31 | 508451_._23_._peg_._378 or 508451_._23_._peg_._1692 | -
rxn12191_c: rxn12191 | NADP + Choline <-> NADPH + H+ + Betaine aldehyde | cytosol | 1.1.1.-, 1.1.1.1 | 508451_._23_._peg_._131 or 508451_._23_._peg_._1825 or 508451_._23_._peg_._692 | -
rxn10770_c: choline dehydrogenase | NAD + Choline <-> NADH + H+ + Betaine aldehyde | cytosol | 1.1.1.1 | 508451_._23_._peg_._131 or 508451_._23_._peg_._1825 or 508451_._23_._peg_._692 | -
rxn00270_c: S-Adenosyl-L-methionine:glycine N-methyltransferase | S-Adenosyl-homocysteine + H+ + Sarcosine -> S-Adenosyl-L-methionine + Glycine | cytosol | 2.1.1.156, 2.1.1.162, 2.1.1.20 | - | -
rxn00692_c: 5,10-Methylenetetrahydrofolate:glycine hydroxymethyltransferase | H2O + Glycine + 5-10-Methylenetetrahydrofolate <-> L-Serine + Tetrahydrofolate | cytosol | 2.1.2.1 | 508451_._23_._peg_._1243 | -

Genes: 508451_._23_._peg_._1958, 508451_._23_._peg_._381, 508451_._23_._peg_._378, 508451_._23_._peg_._1692, 508451_._23_._peg_._1243, 508451_._23_._peg_._1965, 508451_._23_._peg_._131, 508451_._23_._peg_._1825, 508451_._23_._peg_._692